One subsystem of bin_022 (David-Lee86/min-com-choc), a genome-scale metabolic model of an organism or community that the file does not name: 5 reactions and 6 genes.

reaction | equation | compartment | EC | gene rule | PMID
D-Ribulose-5-phosphate 3-epimerase | D-ribulose 5-phosphate ⇌ D-xylulose 5-phosphate | cytosol | - | - | -
D-Fructose 6-phosphate:D-glyceraldehyde-3-phosphate glycolaldehyde transferase | D-erythrose 4-phosphate + D-xylulose 5-phosphate ⇌ β-D-fructofuranose 6-phosphate + D-glyceraldehyde 3-phosphate | cytosol | - | bin_022_contig31_27269_29083_+ | -
Sedoheptulose-7-phosphate:D-glyceraldehyde-3-phosphate | D-sedoheptulose 7-phosphate + D-glyceraldehyde 3-phosphate ⇌ β-D-fructofuranose 6-phosphate + D-erythrose 4-phosphate | cytosol | - | (bin_022_contig31_29391_30071_+) or (bin_022_contig31_29978_31816_+) or (bin_022_contig31_31680_32219_+) | -
Sedoheptulose-7-phosphate:D-glyceraldehyde-3-phosphate | D-sedoheptulose 7-phosphate + D-glyceraldehyde 3-phosphate ⇌ D-ribose 5-phosphate + D-xylulose 5-phosphate | cytosol | - | bin_022_contig31_27269_29083_+ | -
D-Ribose-5-phosphate ketol-isomerase | D-ribose 5-phosphate ⇌ D-ribulose 5-phosphate | cytosol | - | (bin_022_contig89_9597_10079_+) or (bin_022_contig31_34930_35625_+) | -

Subsystem: pentose phosphate pathway (non-oxidative branch)